AGORA2 Escherichia coli 2720900: Methane metabolism
Organism: Escherichia coli 2720900
5 reactions and 9 genes.

reaction | equation | compartment | EC | gene rule | PMID
6-phospho-3-hexuloisomerase | D-arabino-6-Phospho-hex-3-ulose ⇌ D-Fructose 6-phosphate | cytosol | 5.3.1.27 | WP_001149592.1 or EC2720900_RS05015 or WP_001760483.1 | -
alpha,beta-Dihydroxyethyl-TPP:formaldehyde glycolaldehydetransferase | alpha,beta-Dihydroxyethyl-ThDP + formaldehyde ⇌ glycerone + H+ + Thiamine diphosphate | cytosol | - | WP_000006822.1 | -
D-Xylulose-5-phosphate:formaldehyde glycolaldehydetransferase | formaldehyde + D-xylulose 5-phosphate(2-) ⇌ glycerone + Glyceraldehyde 3-phosphate | cytosol | - | WP_000006822.1 | -
formaldehyde dehydrogenase | hydroxymethylglutathione + NAD+ ⇌ S-formylglutathionate(1-) + H+ + NADH | cytosol | 1.1.1, 1.1.1.284 | EC2720900_RS29855 or EC2720900_RS30175 or EC2720900_RS22085 or WP_000842102.1 | -
S-(hydroxymethyl)glutathione:NADP+ oxidoreductase | S-(hydroxymethyl)glutathione(1-) + NADP+ ⇌ S-formylglutathionate(1-) + H+ + NADPH | cytosol | 1.1.1.284 | WP_001759837.1 or (EC2720900_RS29855 or EC2720900_RS22085 or EC2720900_RS30175 or WP_000842102.1) | -